Reactions with no subsystem in Pyrococcus horikoshii (strain ATCC 700860 / DSM 12428 / JCM 9974 / NBRC 100139 / OT-3) (part 1 of 2)
Subsystem of Path2Models BMID000000141033, a genome-scale metabolic model of Pyrococcus horikoshii (strain ATCC 700860 / DSM 12428 / JCM 9974 / NBRC 100139 / OT-3). It holds 249 reactions and 182 genes.

1. (1R,2S)-1-hydroxybutane-1,2,4-tricarboxylate:NAD+ oxidoreductase (decarboxylating) (MNXR55811_i), EC 1.1.1.87
   H(+) + oxalo-glutarate ⇌ CO(2) + 2-oxoadipate(2-)  (intracellular)
   Genes: PH_RS08120 [PH1722]

2. pyruvate:NAD+ 2-oxidoreductase (CoA-acetylating) (MNXR4132_i), EC 1.2.1.-, 1.2.1.51, 1.2.4.1, 1.8.1.4, 2.3.1.12
   CoA + pyruvate + NAD(+) ⇌ NADH(2-) + CO(2) + acetyl-CoA(4-)  (intracellular)
   Genes: porD [PH0682] or porA [PH0684] or porB [PH0685] or MetaCyc_GJWR_566_MONOMER

3. MNXR62625_i, EC 2.3.1.9
   CoA + β-ketovaleryl-CoA ⇌ acetyl-CoA(4-) + propanoyl-CoA  (intracellular)
   Genes: MetaCyc_GJWR_668_MONOMER

4. MNXR62028_i, EC 2.3.1.9
   CoA + 2-methylacetoacetyl-CoA(4-) ⇌ acetyl-CoA(4-) + propanoyl-CoA  (intracellular)
   Genes: MetaCyc_GJWR_668_MONOMER

5. MNXR62031_i, EC 4.1.1.41
   H(+) + (S)-methylmalonyl-CoA ⇌ CO(2) + propanoyl-CoA  (intracellular)
   Genes: MetaCyc_GJWR_1281_MONOMER or MetaCyc_GJWR_1284_MONOMER

6. MNXR63862_i, EC 4.1.1.41
   H(+) + (R)-methylmalonyl-CoA ⇌ CO(2) + propanoyl-CoA  (intracellular)
   Genes: MetaCyc_GJWR_1281_MONOMER or MetaCyc_GJWR_1284_MONOMER

7. 2-Oxoglutarate dehydrogenase complex (MNXR595_i), EC 1.2.1.52, 1.2.4.2, 1.8.1.4, 2.3.1.61
   CoA + 2-oxoglutarate + NAD(+) ⇌ NADH(2-) + CO(2) + succinyl-CoA(5-)  (intracellular)
   Genes: PH_RS07835 [PH1660] or PH_RS07840 [PH1661] or PH_RS07845 [PH1662] or PH_RS07850 [PH1663] or PH_RS07855 [PH1665] or PH_RS07860 [PH1666] or PH_RS07865 [PH1666_1n]

8. 2-oxoglutarate:[dihydrolipoyllysine-residue succinyltransferase]-lipoyllysine 2-oxidoreductase (decarboxylating, acceptor-succinylating) (MNXR48458_i), EC 1.2.4.2
   2 H(+) + 2-oxoglutarate + Enzyme N6-(lipoyl)lysine ⇌ CO(2) + [Dihydrolipoyllysine-residue succinyltransferase] S-succinyldihydrolipoyllysine  (intracellular)
   Genes: PH_RS07835 [PH1660] or PH_RS07840 [PH1661] or PH_RS07845 [PH1662] or PH_RS07850 [PH1663] or PH_RS07855 [PH1665] or PH_RS07860 [PH1666] or PH_RS07865 [PH1666_1n]

9. R09094 (MNXR55423_i)
   H(+) + formate ⇌ CO(2) + H2  (intracellular)
   Genes: fdhF [PH1353] or MetaCyc_GJWR_1359_MONOMER

10. R03758 (MNXR731_i), EC 1.1.1.103
   2 H(+) + L-2-amino-3-oxobutanoate ⇌ ammonioacetone + CO(2)  (intracellular)

11. MNXR63219_i
   H(+) + a 2(R)-hydroperoxy fatty acid ⇌ CO(2) + H2O + fatty aldehyde  (intracellular)

12. MNXR62640_i, EC 2.5.1.3
   2 H(+) + 2-Methyl-4-amino-5-hydroxymethylpyrimidine diphosphate + 2-(2-carboxy-4-methylthiazol-5-yl)ethyl phosphate ⇌ diphosphate(3-) + CO(2) + thiamine(1+) monophosphate(2-)  (intracellular)
   Genes: MetaCyc_GJWR_1148_MONOMER

13. MNXR62641_i, EC 2.5.1.3
   2 H(+) + 2-Methyl-4-amino-5-hydroxymethylpyrimidine diphosphate + (R,Z)- 2-(2-carboxy-4-methylthiazol-5(2H)-ylidene)ethyl phosphate ⇌ diphosphate(3-) + CO(2) + thiamine(1+) monophosphate(2-)  (intracellular)
   Genes: MetaCyc_GJWR_1148_MONOMER

14. MNXR62608_i, EC 4.1.1.32
   CO(2) + phosphoenolpyruvate + IDP ⇌ ITP(3-) + oxaloacetate  (intracellular)
   Genes: MetaCyc_GJWR_19_MONOMER or MetaCyc_GJWR_294_MONOMER

15. MNXR6776_i, EC 4.1.1.31
   oxaloacetate + phosphate ⇌ bicarbonate + phosphoenolpyruvate  (intracellular)
   Genes: MetaCyc_GJWR_19_MONOMER

16. MNXR61852_i, EC 6.4.1.2
   H(+) + ADP + phosphate + malonyl-CoA ⇌ acetyl-CoA(4-) + ATP + bicarbonate  (intracellular)
   Genes: MetaCyc_GJWR_1282_MONOMER

17. R07641 (MNXR1067_i), EC 6.3.4.16, 6.3.5.5
   2 H(+) + carbamoyl phosphate(2-) + 2 ADP + phosphate ⇌ NH4(+) + 2 ATP + bicarbonate  (intracellular)

18. MNXR24226_i
   H(+) + NH4(+) ⇌ NH4(+)  (intracellular)

19. MNXR37090_i, EC 6.3.1.14
   ADP + phosphate + diphthamide in eEF-2 ⇌ diphthine in eEF-2 + NH4(+) + ATP  (intracellular)

20. MNXR21425_i, EC 2.1.1.98
   H(+) + diphthine in eEF-2 + S-adenosyl-L-homocysteine ⇌ S-adenosyl-L-methionine + 2-[3-carboxy-3-(dimethylammonio)propyl]-L-histidine in eEF-2  (intracellular)
   Genes: MetaCyc_GJWR_724_MONOMER

21. MNXR21426_i, EC 2.1.1.98
   H(+) + S-adenosyl-L-homocysteine + 2-[3-carboxy-3-(dimethylammonio)propyl]-L-histidine in eEF-2 ⇌ S-adenosyl-L-methionine + 2-[3-carboxy-3-(methylammonio)propyl]-L-histidine in eEF-2  (intracellular)
   Genes: MetaCyc_GJWR_724_MONOMER

22. MNXR37393_i, EC 2.1.1.98
   H(+) + S-adenosyl-L-homocysteine + 2-[3-carboxy-3-(methylammonio)propyl]-L-histidine in eEF-2 ⇌ S-adenosyl-L-methionine + 2-(3-carboxy-3-aminopropyl)-L-histidine in eEF-2  (intracellular)
   Genes: MetaCyc_GJWR_724_MONOMER

23. MNXR49457_i
   H(+) + 5'-S-methyl-5'-thioadenosine + 2-(3-carboxy-3-aminopropyl)-L-histidine in eEF-2 ⇌ S-adenosyl-L-methionine + an L-histidine in eEF-2  (intracellular)

24. MNXR57577_i, EC 4.1.99.17
   3 H(+) + 5'-deoxyadenosine + formate + L-methionine zwitterion + 4-amino-2-methyl-5-phosphonatomethylpyrimidine(2-) + carbon monoxide ⇌ S-adenosyl-L-methionine + 5-amino-1-(5-phosphonato-D-ribosyl)imidazol-3-ium  (intracellular)
   Genes: MetaCyc_GJWR_1148_MONOMER

25. MNXR62590_i
   H(+) + N2-dimethylguanine10 in tRNA + S-adenosyl-L-homocysteine ⇌ S-adenosyl-L-methionine + an N2-methylguanine10 in tRNA  (intracellular)
   Genes: MetaCyc_GJWR_1825_MONOMER

26. MNXR57538_i, EC 2.1.1.214
   H(+) + S-adenosyl-L-homocysteine + an N2-methylguanine10 in tRNA ⇌ S-adenosyl-L-methionine + a guanine10 in tRNA  (intracellular)

27. MNXR57535_i, EC 2.1.1.213
   2 H(+) + N2-dimethylguanine10 in tRNA + 2 S-adenosyl-L-homocysteine ⇌ 2 S-adenosyl-L-methionine + a guanine10 in tRNA  (intracellular)
   Genes: MetaCyc_GJWR_1825_MONOMER

28. MNXR19361_i, EC 2.1.1.77
   H(+) + S-adenosyl-L-homocysteine + a protein L-β-isoaspartate α-methyl ester ⇌ S-adenosyl-L-methionine + a [protein]-L-β-isoaspartate  (intracellular)
   Genes: MetaCyc_GJWR_1884_MONOMER

29. MNXR49698_i, EC 2.1.1.-
   S-adenosyl-L-homocysteine + a methylated methyl acceptor ⇌ S-adenosyl-L-methionine + a demethylated methyl acceptor  (intracellular)

30. MNXR710_i, EC 2.1.1.163
   H(+) + S-adenosyl-L-homocysteine + menaquinol-8 ⇌ S-adenosyl-L-methionine + 2-demethylmenaquinol-8  (intracellular)
   Genes: MetaCyc_GJWR_1074_MONOMER

31. R02961 (MNXR19359_i), EC 2.1.1.72
   H(+) + DNA-6-Methyl-Amino-Purines + S-adenosyl-L-homocysteine ⇌ DNA-Adenines + S-adenosyl-L-methionine  (intracellular)
   Genes: MetaCyc_GJWR_40_MONOMER or MetaCyc_GJWR_578_MONOMER or MetaCyc_GJWR_1025_MONOMER

32. MNXR61481_i, EC 2.1.1.113
   H(+) + S-adenosyl-L-homocysteine + a DNA-N4-methylcytosine ⇌ DNA-Cytosines + S-adenosyl-L-methionine  (intracellular)
   Genes: MetaCyc_GJWR_40_MONOMER or MetaCyc_GJWR_578_MONOMER or MetaCyc_GJWR_1025_MONOMER

33. MNXR61903_i, EC 2.1.1.80
   S-adenosyl-L-methionine + peptidyl-glutamate ⇌ a protein-L-glutamate--O5-methyl-ester + S-adenosyl-L-homocysteine  (intracellular)
   Genes: MetaCyc_GJWR_481_MONOMER

34. MNXR62022_i, EC 3.1.1.61
   methanol + peptidyl-glutamate ⇌ a protein-L-glutamate--O5-methyl-ester + H2O  (intracellular)
   Genes: MetaCyc_GJWR_483_MONOMER

35. RXN-13854
   NH4(+) + 2 H2O + 3 NAD(+) ⇌ nitrite + 3 NADH(2-) + 4 H(+)  (intracellular)
   Genes: MetaCyc_GJWR_825_MONOMER

36. (1R,2S)-1-hydroxybutane-1,2,4-tricarboxylate:NAD+ oxidoreductase (decarboxylating) (MNXR55626_i), EC 1.1.1.155, 1.1.1.87
   H(+) + NADH(2-) + oxalo-glutarate ⇌ NAD(+) + (1R,2S)-homoisocitrate  (intracellular)
   Genes: PH_RS08120 [PH1722]

37. (R)-2-hydroxybutane-1,2,4-tricarboxylate hydro-lyase [(1R,2S)-1-hydroxybutane-1,2,4-tricarboxylate-forming] (MNXR8932_i), EC 4.2.1.114
   (1R,2S)-homoisocitrate ⇌ (2R)-homocitrate  (intracellular)
   Genes: PH_RS08125 [PH1724] or PH_RS08130 [PH1726]

38. MNXR22914_i, EC 1.1.1.1
   H(+) + NADH(2-) + 3-methylthiopropanal ⇌ 3-methylthiopropanol + NAD(+)  (intracellular)
   Genes: MetaCyc_GJWR_738_MONOMER

39. Secondary_alcohol:NAD+ oxidoreductase (MNXR8926_i), EC 1.1.1.1, 1.1.1.-
   H(+) + NADH(2-) + ketone ⇌ a secondary alcohol + NAD(+)  (intracellular)
   Genes: MetaCyc_GJWR_738_MONOMER

40. MNXR21100_i, EC 1.1.1.1
   H(+) + NADH(2-) + 3-methoxy-4-hydroxyphenylglycolaldehyde ⇌ 3-methoxy-4-hydroxyphenylglycol + NAD(+)  (intracellular)
   Genes: MetaCyc_GJWR_738_MONOMER

41. RXN66-478
   phytol + NAD(+) ⇌ phytenal: C20H38O + NADH(2-) + H(+)  (intracellular)
   Genes: MetaCyc_GJWR_738_MONOMER

42. MNXR22348_i
   NADH(2-) + H2O ⇌ (6S)-6beta-hydroxy-1,4,5,6-tetrahydronicotinamide adenine dinucleotide  (intracellular)

43. MNXR22349_i
   NADH(2-) + H2O ⇌ (6R)-6beta-hydroxy-1,4,5,6-tetrahydronicotinamide adenine dinucleotide  (intracellular)

44. 3-Methylbutanol:NAD(P) oxidoreductase (MNXR16261_i), EC 1.1.1.1, 1.1.1.265
   H(+) + NADH(2-) + 3-methylbutanal ⇌ isoamylol + NAD(+)  (intracellular)
   Genes: MetaCyc_GJWR_738_MONOMER

45. MNXR22689_i, EC 1.1.1.1
   H(+) + NADH(2-) + 3-indoleglycolaldehyde ⇌ NAD(+) + indole-3-glycol  (intracellular)
   Genes: MetaCyc_GJWR_738_MONOMER

46. MNXR22890_i, EC 1.1.1.1
   H(+) + NADH(2-) + isobutyraldehyde ⇌ isobutanol + NAD(+)  (intracellular)
   Genes: MetaCyc_GJWR_738_MONOMER

47. MNXR22908_i, EC 1.1.1.1
   H(+) + NADH(2-) + 2-methylbutanal ⇌ 2-methylbutan-1-ol + NAD(+)  (intracellular)
   Genes: MetaCyc_GJWR_738_MONOMER

48. MNXR21032_i, EC 1.1.1.1
   H(+) + NADH(2-) + (5-hydroxyindol-3-yl)acetaldehyde ⇌ NAD(+) + 5-hydroxytryptophol  (intracellular)
   Genes: MetaCyc_GJWR_738_MONOMER

49. [eIF5A-precursor]-deoxyhypusine:NAD+ oxidoreductase (MNXR60418_i), EC 2.5.1.46
   H(+) + NADH(2-) + an [eIF5A-precursor]-N-(4-aminobutylidene)-lysine ⇌ an [eIF5A-precursor]-deoxyhypusine + NAD(+)  (intracellular)
   Genes: MetaCyc_GJWR_1402_MONOMER

50. MNXR19533_i, EC 2.5.1.46
   H(+) + an [eIF5A-precursor]-deoxyhypusine + propane-1,3-diamine ⇌ spermidine(3+) + an [eIF5A-precursor]-lysine  (intracellular)
   Genes: MetaCyc_GJWR_1402_MONOMER

51. MNXR62977_i
   an [eIF5A-precursor]-lysine + a [protein]-N-(4-aminobutylidene)-lysine ⇌ a [protein]-L-lysine + an [eIF5A-precursor]-N-(4-aminobutylidene)-lysine  (intracellular)
   Genes: MetaCyc_GJWR_1402_MONOMER

52. MNXR62976_i
   H(+) + propane-1,3-diamine + a [protein]-N-(4-aminobutylidene)-lysine ⇌ N-[(E)-4-ammoniobutylidene]propane-1,3-diaminium + a [protein]-L-lysine  (intracellular)
   Genes: MetaCyc_GJWR_1402_MONOMER

53. spermidine:NAD+ oxidoreductase (MNXR17329_i), EC 2.5.1.46
   H(+) + NADH(2-) + N-[(E)-4-ammoniobutylidene]propane-1,3-diaminium ⇌ spermidine(3+) + NAD(+)  (intracellular)
   Genes: MetaCyc_GJWR_1402_MONOMER

54. MNXR23444_i, EC 1.14.99.40
   H(+) + NADH(2-) + FMNH2 + dioxygen ⇌ 5,6-dimethylbenzimidazole + D-erythrose 4-phosphate(2-) + unknown + NAD(+)  (intracellular)

55. MNXR61625_i
   CoA + 2-oxoglutarate + NAD(+) ⇌ NADH(2-) + CO(2) + succinyl-CoA  (intracellular)

56. MNXR64187_i, EC 6.2.1.5
   ADP + phosphate + succinyl-CoA ⇌ CoA + succinate(2-) + ATP  (intracellular)

57. R02508 (MNXR15065_i), EC 2.5.1.48
   H(+) + succinate(2-) + cystathionine ⇌ L-cysteine zwitterion + O-succinyl-L-homoserinate(1-)  (intracellular)
   Genes: PH_RS05120 [PH1093]

58. MNXR21031_i
   (5-hydroxyindol-3-yl)acetaldehyde + L-cysteine zwitterion ⇌ 5-hydroxyindole thiazolidine carboxylate + H2O  (intracellular)

59. MNXR64189_i, EC 1.3.5.1
   succinate(2-) + L-glutamine residue ⇌ an ubiquinol + fumarate(2-)  (intracellular)
   Genes: MetaCyc_GJWR_18_MONOMER

60. MNXR62271_i, EC 1.1.5.5
   ethanol + L-glutamine residue ⇌ an ubiquinol + acetaldehyde  (intracellular)
   Genes: MetaCyc_GJWR_738_MONOMER

61. MNXR62045_i, EC 1.6.5.3
   5 H(+) + NADH(2-) + L-glutamine residue ⇌ 4 H(+) + an ubiquinol + NAD(+)  (intracellular)
   Genes: MetaCyc_GJWR_1435_MONOMER or MetaCyc_GJWR_1437_MONOMER or MetaCyc_GJWR_1438_MONOMER or MetaCyc_GJWR_1448_MONOMER or MetaCyc_GJWR_1449_MONOMER or MetaCyc_GJWR_1450_MONOMER or MetaCyc_GJWR_1444_MONOMER or MetaCyc_GJWR_1445_MONOMER or MetaCyc_GJWR_1446_MONOMER or MetaCyc_GJWR_1447_MONOMER

62. MNXR63912_i, EC 1.6.5.3, 1.6.5.9
   H(+) + NADH(2-) + L-glutamine residue ⇌ an ubiquinol + NAD(+)  (intracellular)
   Genes: MetaCyc_GJWR_1449_MONOMER or MetaCyc_GJWR_1450_MONOMER

63. MNXR63948_i, EC 1.3.5.2, 1.3.99.11
   (S)-dihydroorotate + L-glutamine residue ⇌ an ubiquinol + orotate  (intracellular)
   Genes: MetaCyc_GJWR_1970_MONOMER

64. MNXR52443_i, EC 1.3.5.2
   orotate + a menaquinol ⇌ (S)-dihydroorotate + a menaquinone  (intracellular)
   Genes: MetaCyc_GJWR_1970_MONOMER

65. MNXR52452_i, EC 1.1.5.4
   a menaquinol + oxaloacetate ⇌ a menaquinone + (S)-malate  (intracellular)

66. MNXR52112_i, EC 1.3.5.4
   succinate(2-) + a menaquinone ⇌ a menaquinol + fumarate(2-)  (intracellular)
   Genes: MetaCyc_GJWR_18_MONOMER

67. MNXR63898_i, EC 1.12.99.6
   2 H(+) + H2 + a menaquinone ⇌ 2 H(+) + a menaquinol  (intracellular)
   Genes: MetaCyc_GJWR_973_MONOMER

68. MNXR37177_i, EC 1.1.5.4
   a quinone + (S)-malate ⇌ a quinol + oxaloacetate  (intracellular)
   Genes: MetaCyc_GJWR_1275_MONOMER

69. MNXR49242_i, EC 1.3.5.2
   orotate + an electron-transfer-related quinol ⇌ (S)-dihydroorotate + an electron-transfer-related quinone  (intracellular)
   Genes: MetaCyc_GJWR_1970_MONOMER

70. MNXR64215_i, EC 1.1.1.-
   H2O + 2 NAD(+) + UDP-N-acetyl-alpha-D-mannosamine ⇌ 3 H(+) + 2 NADH(2-) + UDP-N-acetyl-beta-D-mannosaminouronate  (intracellular)
   Genes: MetaCyc_GJWR_1619_MONOMER

71. NADH:acceptor oxidoreductase (MNXR56309_i), EC 1.6.99.3, 1.6.99.5
   H(+) + NADH(2-) + an oxidized electron acceptor ⇌ AH2 + NAD(+)  (intracellular)
   Genes: MetaCyc_GJWR_1449_MONOMER or MetaCyc_GJWR_1450_MONOMER

72. MNXR61921_i, EC 1.5.1.-
   H2O + D-nopalinate(1-) + an oxidized electron acceptor ⇌ 2-oxoglutarate + AH2 + L-argininium(1+)  (intracellular)
   Genes: MetaCyc_GJWR_1748_MONOMER

73. formate:acceptor oxidoreductase (MNXR57340_i), EC 1.1.99.33
   H(+) + formate + an oxidized electron acceptor ⇌ CO(2) + AH2  (intracellular)
   Genes: MetaCyc_GJWR_1359_MONOMER

74. hydrogen:(acceptor) oxidoreductase (MNXR57817_i), EC 1.12.1.2, 1.12.2.1, 1.12.99.6
   AH2 ⇌ an oxidized electron acceptor + H2  (intracellular)
   Genes: MetaCyc_GJWR_973_MONOMER

75. Hydrogen:NAD+ oxidoreductase (MNXR56781_i), EC 1.12.1.2, 1.8.1.15
   H(+) + NADH(2-) ⇌ NAD(+) + H2  (intracellular)
   Genes: MetaCyc_GJWR_973_MONOMER

76. hydrogen:NADP+ oxidoreductase (MNXR56780_i), EC 1.12.1.2, 1.12.1.3
   H(+) + NADPH ⇌ NADP(+) + H2  (intracellular)
   Genes: MetaCyc_GJWR_973_MONOMER

77. MNXR62576_i
   2 H(+) + a reduced hydrogenase 3 ⇌ an oxidized hydrogenase 3 + H2  (intracellular)
   Genes: MetaCyc_GJWR_973_MONOMER

78. MNXR22038_i
   H(+) + a reduced hydrogenase 3 + CO(2) ⇌ an oxidized hydrogenase 3 + formate  (intracellular)
   Genes: MetaCyc_GJWR_1359_MONOMER

79. glycinamide ribonucleotide transformylase (MNXR2552_i), EC 2.1.2.-
   H(+) + N(2)-formyl-N(1)-(5-phospho-D-ribosyl)glycinamide(2-) + ADP + phosphate ⇌ ATP + formate + N(1)-(5-phospho-D-ribosyl)glycinamide(1-)  (intracellular)
   Genes: MetaCyc_GJWR_303_MONOMER

80. MNXR20824_i, EC 3.5.4.n2
   H2O + GTP ⇌ H(+) + diphosphate(3-) + 7,8-dihydro-D-neopterin 2',3'-cyclic phosphate(1-) + formate  (intracellular)
   Genes: MetaCyc_GJWR_1785_MONOMER

81. MNXR22084_i
   H2O + 7,8-dihydro-D-neopterin 2',3'-cyclic phosphate(1-) ⇌ H(+) + 7,8-dihydroneopterin 2'-phosphate  (intracellular)

82. MNXR22085_i, EC 3.6.1.-
   phosphate + 7,8-dihydroneopterin ⇌ 7,8-dihydroneopterin 2'-phosphate + H2O  (intracellular)

83. MNXR1579_i
   H2O + 7,8-dihydro-D-neopterin 2',3'-cyclic phosphate(1-) ⇌ H(+) + 7,8-dihydroneopterin 3'-phosphate(2-)  (intracellular)

84. GTP 7,8-8,9-dihydrolase (MNXR2834_i), EC 3.5.4.16
   H2O + GTP ⇌ H(+) + formate + 7,8-dihydroneopterin 3'-triphosphate(4-)  (intracellular)
   Genes: MetaCyc_GJWR_1785_MONOMER

85. MNXR20777_i, EC 6.5.1.4
   diphosphate(3-) + Cyclic-Phosphate-Terminated-RNAs + AMP ⇌ 3-Prime-Phosphate-Terminated-RNAs + ATP  (intracellular)
   Genes: MetaCyc_GJWR_1530_MONOMER

86. MNXR24844_i, EC 2.7.7.72
   ATP + a tRNA precursor + 2 CTP(3-) ⇌ 3 diphosphate(3-) + a tRNA containing a 3' CCA end  (intracellular)
   Genes: MetaCyc_GJWR_104_MONOMER

87. Deoxynucleoside triphosphate:DNA deoxynucleotidyltransferase (MNXR59141_i), EC 2.7.7.31, 2.7.7.49, 2.7.7.7
   2'-deoxyribonucleoside triphosphate + DNA ⇌ diphosphate(3-) + DNA  (intracellular)
   Genes: MetaCyc_GJWR_1953_MONOMER or MetaCyc_GJWR_119_MONOMER or MetaCyc_GJWR_120_MONOMER

88. MNXR61655_i, EC 3.1.26.4
   H2O + a RNA-DNA hybrid ⇌ DNA + a nucleoside monophosphate  (intracellular)
   Genes: MetaCyc_GJWR_1651_MONOMER

89. diphosphate phosphohydrolase (MNXR4373_i), EC 3.6.1.1
   H(+) + 2 phosphate ⇌ diphosphate(3-) + H2O  (intracellular)
   Genes: MetaCyc_GJWR_1910_MONOMER

90. MNXR21892_i, EC 6.5.1.-
   diphosphate(3-) + AMP + a 2'-phospho-[ligated tRNA] ⇌ a 5' half-tRNA molecule with a 2',3' cyclic phosphate on its 3' end + ATP + a 3' half-tRNA molecule with a hydroxyl on its 5' end  (intracellular)

91. MNXR19678_i, EC 3.1.27.9
   a polycistronic tRNA precursor ⇌ a 5' half-tRNA molecule with a 2',3' cyclic phosphate on its 3' end + a tRNA intron + a 3' half-tRNA molecule with a hydroxyl on its 5' end  (intracellular)
   Genes: MetaCyc_GJWR_302_MONOMER or MetaCyc_GJWR_278_MONOMER

92. MNXR14612_i, EC 2.7.7.48, 2.7.7.6
   diphosphate(3-) + RNA ⇌ RNA + ribonucleoside triphosphate  (intracellular)
   Genes: MetaCyc_GJWR_41_MONOMER or MetaCyc_GJWR_655_MONOMER or MetaCyc_GJWR_1903_MONOMER or MetaCyc_GJWR_1911_MONOMER or MetaCyc_GJWR_1548_MONOMER or MetaCyc_GJWR_1549_MONOMER or MetaCyc_GJWR_1550_MONOMER or MetaCyc_GJWR_1551_MONOMER or MetaCyc_GJWR_1631_MONOMER or MetaCyc_GJWR_1633_MONOMER or MetaCyc_GJWR_1638_MONOMER or MetaCyc_GJWR_1912_MONOMER

93. ATP:nucleoside-diphosphate phosphotransferase (MNXR8314_i), EC 2.7.4.6
   H(+) + ATP + ribonucleoside diphosphate ⇌ ribonucleoside triphosphate + ADP  (intracellular)
   Genes: MetaCyc_GJWR_694_MONOMER

94. 2'-Deoxyribonucleoside triphosphate:oxydized-thioredoxin 2'-oxidoreductase (MNXR7456_i), EC 1.17.4.2
   thioredoxin + ribonucleoside triphosphate ⇌ thioredoxin disulfide + H2O + 2'-deoxyribonucleoside triphosphate  (intracellular)
   Genes: MetaCyc_GJWR_23_MONOMER

95. MNXR63926_i, EC 1.11.1.15
   thioredoxin + alkyl hydroperoxide ⇌ thioredoxin disulfide + H2O + a primary alcohol  (intracellular)
   Genes: MetaCyc_GJWR_1212_MONOMER

96. primary_alcohol:NADP+ oxidoreductase (MNXR14636_i), EC 1.1.1.2, 1.1.1.71
   H(+) + aldehyde + NADPH ⇌ NADP(+) + a primary alcohol  (intracellular)
   Genes: MetaCyc_GJWR_738_MONOMER

97. MNXR61450_i, EC 1.11.1.15
   [protein]-disulfide + H2O + a primary alcohol ⇌ alkyl hydroperoxide + 2 peptidyl-cysteine  (intracellular)
   Genes: MetaCyc_GJWR_1212_MONOMER

98. MNXR37387_i, EC 1.1.2.8
   a primary alcohol + 2 an oxidized cytochrome c550 ⇌ aldehyde + 2 a reduced cytochrome c550  (intracellular)
   Genes: MetaCyc_GJWR_738_MONOMER

99. alcohol:azurin oxidoreductase (MNXR37389_i), EC 1.1.9.1
   a primary alcohol + an oxidized azurin ⇌ aldehyde + a reduced azurin  (intracellular)
   Genes: MetaCyc_GJWR_738_MONOMER

100. MNXR37386_i, EC 1.1.2.7
   2 an oxidized cytochrome cL + a primary alcohol ⇌ 2 a reduced cytochrome cL + aldehyde  (intracellular)
   Genes: MetaCyc_GJWR_738_MONOMER

101. aldehyde:ferredoxin oxidoreductase (MNXR57133_i), EC 1.2.7.5
   3 H(+) + 2 reduced ferredoxin + fatty acid anion ⇌ 2 oxidized ferredoxin + H2O + aldehyde  (intracellular)
   Genes: MetaCyc_GJWR_33_MONOMER or MetaCyc_GJWR_886_MONOMER or MetaCyc_GJWR_887_MONOMER or MetaCyc_GJWR_1012_MONOMER

102. 3-(indol-3-yl)pyruvate:ferredoxin oxidoreductase (decarboxylating,CoA-indole-acetylating) (MNXR8401_i), EC 1.2.7.8
   CO(2) + reduced ferredoxin + indol-3-ylacetyl-CoA(4-) ⇌ CoA + oxidized ferredoxin + 3-(indol-3-yl)pyruvate  (intracellular)
   Genes: MetaCyc_GJWR_758_MONOMER or MetaCyc_GJWR_1128_MONOMER or MetaCyc_GJWR_220_MONOMER or MetaCyc_GJWR_757_MONOMER

103. Ferredoxin:NADP+ oxidoreductase (MNXR2293_i), EC 1.18.1.2
   H(+) + 2 reduced ferredoxin + NADP(+) ⇌ 2 oxidized ferredoxin + NADPH  (intracellular)
   Genes: MetaCyc_GJWR_872_MONOMER or MetaCyc_GJWR_1874_MONOMER

104. MNXR61480_i, EC 1.2.7.3
   CO(2) + 2 reduced ferredoxin + succinyl-CoA ⇌ CoA + 2 oxidized ferredoxin + 2-oxoglutarate  (intracellular)
   Genes: MetaCyc_GJWR_1661_MONOMER or MetaCyc_GJWR_1664_MONOMER or MetaCyc_GJWR_1660_MONOMER or MetaCyc_GJWR_1662_MONOMER or MetaCyc_GJWR_1663_MONOMER or MetaCyc_GJWR_1665_MONOMER

105. MNXR3069_i, EC 1.1.1.42
   D-threo-isocitrate(3-) + NADP(+) ⇌ CO(2) + 2-oxoglutarate + NADPH  (intracellular)
   Genes: MetaCyc_GJWR_1721_MONOMER

106. MNXR19607_i, EC 1.2.4.2
   2 H(+) + a [2-oxoglutarate dehydrogenase E2 protein] N6-lipoyl-L-lysine + 2-oxoglutarate ⇌ a [2-oxoglutarate dehydrogenase E2 protein] N6-S-succinyldihydrolipoyl-L-lysine + CO(2)  (intracellular)

107. MNXR63852_i, EC 2.3.1.61
   H(+) + a [2-oxoglutarate dehydrogenase E2 protein] N6-dihydrolipoyl-L-lysine + succinyl-CoA ⇌ CoA + a [2-oxoglutarate dehydrogenase E2 protein] N6-S-succinyldihydrolipoyl-L-lysine  (intracellular)

108. 2-Aryl-2-methylmalonate carboxy-lyase (MNXR48743_i), EC 4.1.1.76
   2-aryl-2-methylmalonic acid ⇌ CO(2) + 2-arylpropionate  (intracellular)
   Genes: MetaCyc_GJWR_980_MONOMER or MetaCyc_GJWR_1141_MONOMER

109. MNXR24112_i, EC 1.2.4.1
   H(+) + pyruvate + a [pyruvate dehydrogenase E2 protein] N6-lipoyl-L-lysine ⇌ CO(2) + a [pyruvate dehydrogenase E2 protein] N6-S-acetyldihydrolipoyl-L-lysine  (intracellular)

110. MNXR62612_i
   Thiamine diphosphate + a [pyruvate dehydrogenase E2 protein] N6-S-acetyldihydrolipoyl-L-lysine ⇌ a [pyruvate dehydrogenase E2 protein] N6-lipoyl-L-lysine + 2-Hydroxyethyl-ThPP  (intracellular)

111. MNXR24110_i, EC 1.8.1.4
   H(+) + NADH(2-) + a [pyruvate dehydrogenase E2 protein] N6-lipoyl-L-lysine ⇌ a [pyruvate dehydrogenase E2 protein] N6-dihydrolipoyl-L-lysine + NAD(+)  (intracellular)

112. MNXR24111_i, EC 2.3.1.12
   CoA + a [pyruvate dehydrogenase E2 protein] N6-S-acetyldihydrolipoyl-L-lysine ⇌ a [pyruvate dehydrogenase E2 protein] N6-dihydrolipoyl-L-lysine + acetyl-CoA(4-)  (intracellular)

113. MNXR61851_i, EC 2.3.1.9
   CoA + acetoacetyl-CoA ⇌ 2 acetyl-CoA(4-)  (intracellular)
   Genes: MetaCyc_GJWR_668_MONOMER

114. MNXR19554_i, EC 2.7.1.160
   H2O + nicotinamide + ADP ribose 1'',2''-cyclic phosphate + an uncharged tRNA ⇌ NAD(+) + a 2'-phospho-[ligated tRNA]  (intracellular)

115. RXN-13158.c (MNXR5662_i), EC 1.1.1.85
   NAD(+) + (2R,3S)-3-isopropylmalate(2-) ⇌ NADH(2-) + CO(2) + 4-methyl-2-oxopentanoate  (intracellular)
   Genes: MetaCyc_GJWR_1721_MONOMER

116. MNXR20389_i, EC 1.4.4.2
   glycine + a [glycine-cleavage complex H protein] N6-lipoyl-L-lysine ⇌ a [glycine-cleavage complex H protein] N6-aminomethyldihydrolipoyl-L-lysine + CO(2)  (intracellular)
   Genes: MetaCyc_GJWR_1995_MONOMER or MetaCyc_GJWR_1996_MONOMER

117. MNXR20390_i, EC 2.1.2.10
   a [glycine-cleavage complex H protein] N6-aminomethyldihydrolipoyl-L-lysine + (6S)-5,6,7,8-tetrahydrofolate ⇌ a [glycine-cleavage complex H protein] N6-dihydrolipoyl-L-lysine + NH4(+) + (6R)-5,10-methylenetetrahydrofolate  (intracellular)
   Genes: MetaCyc_GJWR_1137_MONOMER

118. MNXR23378_i, EC 1.8.1.4
   H(+) + NADH(2-) + a [glycine-cleavage complex H protein] N6-lipoyl-L-lysine ⇌ a [glycine-cleavage complex H protein] N6-dihydrolipoyl-L-lysine + NAD(+)  (intracellular)

119. MNXR22917_i, EC 1.8.1.4
   H(+) + NADH(2-) + a [2-oxoglutarate dehydrogenase E2 protein] N6-lipoyl-L-lysine ⇌ a [2-oxoglutarate dehydrogenase E2 protein] N6-dihydrolipoyl-L-lysine + NAD(+)  (intracellular)

120. hydrogen:NAD+, ferredoxin oxidoreductase (MNXR57497_i), EC 1.12.1.4
   5 H(+) + NADH(2-) + 2 reduced ferredoxin ⇌ 2 oxidized ferredoxin + NAD(+) + 2 H2  (intracellular)
   Genes: MetaCyc_GJWR_973_MONOMER

121. hydrogen:ferredoxin oxidoreductase (MNXR56779_i), EC 1.12.7.2, 1.12.99.-
   2 H(+) + reduced ferredoxin ⇌ oxidized ferredoxin + H2  (intracellular)
   Genes: MetaCyc_GJWR_973_MONOMER